One subsystem of Model Exported from COBRA Toolbox (emilpaulitz/PCM), a genome-scale metabolic model of an organism or community that the file does not name: 3 reactions and 1 gene.

1. S-adenosyl-L-homocysteine hydrolase, EC 3.13.2.1
   H2O, water + Adenosylhomocysteine + 0.447799 prot_standard => Adenosine + Homocysteine  (chloroplast)
   Note: Evidence and GPR from Uniprot or BRENDA

2. 5-Methyltetrahydropteroyltri-L-glutamate:L-homocysteine S-methyltransferase, EC 2.1.1.14
   5-Methyltetrahydropteroyltri-L-glutamate + Homocysteine + 35.1426 prot_G01301 => L-Methionine + Tetrahydropteroyltri-L-glutamate  (chloroplast)
   Genes: ATTsu_0_5G28600

3. ATP:L-methionine S-adenosyltransferase, EC 2.5.1.6
   H2O, water + Adenosine 5-triphosphate + L-Methionine + 0.447799 prot_standard => Orthophosphate + Diphosphate, Pyrophosphate + S-Adenosylmethionine  (chloroplast)
   Note: Evidence and GPR from Uniprot or BRENDA

Subsystem: MetaCyc:S-adenosyl-L-methionine salvage II